Porphyrin metabolism - Streptomyces sp. Mg1
KEGG pathway strm00860
Organism: Streptomyces sp. Mg1 (Prokaryotes > Bacteria > Actinomycetota > Streptomyces)
Projected from a reference pathway through KEGG orthologs, so not all of it need apply to this organism.
Class: Metabolism > Metabolism of cofactors and vitamins

[Cobalamin biosynthesis, cobyrinate a,c-diamide => cobalamin (module M00122, complete in this genome)]
Step 1: Cob(II)yrinate a,c diamide => Adenosyl cobyrinate a,c diamide. 2 ATP + 2 Cob(II)yrinate a,c diamide + [Reduced NADPH---hemoprotein reductase] <=> 2 Triphosphate + 2 Adenosyl cobyrinate a,c diamide + [Oxidized NADPH---hemoprotein reductase] (R12184, EC 2.5.1.17). Catalysed by cob(I)alamin adenosyltransferase: M444_23585; cob(I)alamin adenosyltransferase: M444_09655.
Step 2: Adenosyl cobyrinate a,c diamide => Adenosyl cobyrinate hexaamide. Adenosyl cobyrinate a,c diamide + 4 L-Glutamine + 4 ATP + 4 H2O <=> Adenosyl cobyrinate hexaamide + 4 L-Glutamate + 4 Orthophosphate + 4 ADP (R05225, EC 6.3.5.10). Catalysed by adenosylcobyric acid synthase: M444_09645.
Step 3: Adenosyl cobyrinate hexaamide => Adenosyl cobinamide. ATP + Adenosyl cobyrinate hexaamide + (R)-1-Aminopropan-2-ol <=> ADP + Orthophosphate + Adenosyl cobinamide (R07302, EC 6.3.1.10). Catalysed by adenosylcobinamide-phosphate synthase: M444_09640.
Step 4: Adenosyl cobinamide => Adenosyl cobinamide phosphate. Adenosyl cobinamide + ATP <=> Adenosyl cobinamide phosphate + ADP (R05221, EC 2.7.1.156). Catalysed by adenosylcobinamide kinase / adenosylcobinamide-phosphate guanylyltransferase: M444_11105. Alternatively: Adenosyl cobinamide + GTP <=> Adenosyl cobinamide phosphate + GDP (R06558, EC 2.7.1.156). Catalysed by adenosylcobinamide kinase / adenosylcobinamide-phosphate guanylyltransferase: M444_11105.
Alternative to steps 3-4: Adenosyl cobyrinate hexaamide => Adenosyl cobinamide phosphate. Adenosyl cobyrinate hexaamide + D-1-Aminopropan-2-ol O-phosphate + ATP <=> Adenosyl cobinamide phosphate + ADP + Orthophosphate (R06529, EC 6.3.1.10). Catalysed by adenosylcobinamide-phosphate synthase: M444_09640.
Step 5: Adenosyl cobinamide phosphate => Adenosine-GDP-cobinamide. Adenosyl cobinamide phosphate + GTP <=> Adenosine-GDP-cobinamide + Diphosphate (R05222, EC 2.7.7.62). Catalysed by adenosylcobinamide kinase / adenosylcobinamide-phosphate guanylyltransferase: M444_11105.
Step 6: New starting compound: Dimethylbenzimidazole => N1-(5-Phospho-alpha-D-ribosyl)-5,6-dimethylbenzimidazole. Nicotinate D-ribonucleotide + Dimethylbenzimidazole <=> Nicotinate + N1-(5-Phospho-alpha-D-ribosyl)-5,6-dimethylbenzimidazole + H+ (R04148, EC 2.4.2.21). Catalysed by nicotinate-nucleotide--dimethylbenzimidazole phosphoribosyltransferase: M444_08140, M444_11110.
Step 7: N1-(5-Phospho-alpha-D-ribosyl)-5,6-dimethylbenzimidazole => alpha-Ribazole. N1-(5-Phospho-alpha-D-ribosyl)-5,6-dimethylbenzimidazole + H2O <=> alpha-Ribazole + Orthophosphate (R04594, EC 3.1.3.73). Catalysed by ribonuclease H / adenosylcobalamin/alpha-ribazole phosphatase: M444_11650.
Step 8: Adenosine-GDP-cobinamide + alpha-Ribazole => Cobamide coenzyme. Cobamide coenzyme + GMP <=> Adenosine-GDP-cobinamide + alpha-Ribazole (R05223, EC 2.7.8.26). Catalysed by adenosylcobinamide-GDP ribazoletransferase: M444_11070.

[Heme biosynthesis, bacteria, glutamyl-tRNA => coproporphyrin III => heme (module M00926, complete in this genome)]
Step 1: L-Glutamyl-tRNA(Glu) => (S)-4-Amino-5-oxopentanoate. L-Glutamyl-tRNA(Glu) + NADPH + H+ <=> (S)-4-Amino-5-oxopentanoate + tRNA(Glu) + NADP+ (R04109, EC 1.2.1.70). Catalysed by glutamyl-tRNA reductase: M444_19950.
Step 2: (S)-4-Amino-5-oxopentanoate => 5-Aminolevulinate. 5-Aminolevulinate <=> (S)-4-Amino-5-oxopentanoate (R02272, EC 5.4.3.8). Catalysed by glutamate-1-semialdehyde 2,1-aminomutase: M444_20070.
Step 3: 5-Aminolevulinate => Porphobilinogen. 2 5-Aminolevulinate <=> Porphobilinogen + 2 H2O (R00036, EC 4.2.1.24). Catalysed by porphobilinogen synthase: M444_19965.
Step 4: Porphobilinogen => Hydroxymethylbilane. 4 Porphobilinogen + H2O <=> Hydroxymethylbilane + 4 Ammonia (R00084, EC 2.5.1.61). Catalysed by hydroxymethylbilane synthase: M444_02885, M444_19955.
Step 5: Hydroxymethylbilane => Uroporphyrinogen III. Hydroxymethylbilane <=> Uroporphyrinogen III + H2O (R03165, EC 4.2.1.75). Catalysed by uroporphyrinogen-III synthase: M444_14005; uroporphyrinogen III methyltransferase / synthase: M444_19960.
Step 6: Uroporphyrinogen III => Coproporphyrinogen III. Uroporphyrinogen III <=> Coproporphyrinogen III + 4 CO2 (R03197, EC 4.1.1.37). Catalysed by uroporphyrinogen decarboxylase: M444_26500.
Step 7: Coproporphyrinogen III => Coproporphyrin III. Coproporphyrinogen III + 3 Oxygen <=> Coproporphyrin III + 3 Hydrogen peroxide (R04178, EC 1.3.3.15). Catalysed by protoporphyrinogen/coproporphyrinogen III oxidase: M444_26525.
Step 8: Coproporphyrin III => Fe-coproporphyrin III. Fe-coproporphyrin III + 2 H+ <=> Coproporphyrin III + Fe2+ (R11329, EC 4.99.1.9). Catalysed by protoporphyrin/coproporphyrin ferrochelatase: M444_25870.
Step 9: Fe-coproporphyrin III => Heme. Fe-coproporphyrin III + 2 Hydrogen peroxide <=> Heme + 2 CO2 + 4 H2O (R11522, EC 1.3.98.5). Catalysed by hydrogen peroxide-dependent heme synthase: M444_26530.

[Siroheme biosynthesis, glutamyl-tRNA => siroheme (module M00846, complete in this genome)]
Step 1: L-Glutamyl-tRNA(Glu) => (S)-4-Amino-5-oxopentanoate. Reaction R04109 (M444_19950), as in step 1 of module M00926.
Step 2: (S)-4-Amino-5-oxopentanoate => 5-Aminolevulinate. Reaction R02272 (M444_20070), as in step 2 of module M00926.
Step 3: 5-Aminolevulinate => Porphobilinogen. Reaction R00036 (M444_19965), as in step 3 of module M00926.
Step 4: Porphobilinogen => Hydroxymethylbilane. Reaction R00084 (M444_02885, M444_19955), as in step 4 of module M00926.
Step 5: Hydroxymethylbilane => Uroporphyrinogen III. Reaction R03165 (M444_14005, M444_19960), as in step 5 of module M00926.
Step 6: Uroporphyrinogen III => Precorrin 2. 2 S-Adenosyl-L-methionine + Uroporphyrinogen III <=> 2 S-Adenosyl-L-homocysteine + Precorrin 2 (R03194, EC 2.1.1.107). Catalysed by uroporphyrin-III C-methyltransferase / precorrin-2 dehydrogenase / sirohydrochlorin ferrochelatase: M444_08135; uroporphyrinogen III methyltransferase / synthase: M444_19960.
Step 7: Precorrin 2 => Sirohydrochlorin. Precorrin 2 + NAD+ <=> Sirohydrochlorin + NADH + H+ (R03947, EC 1.3.1.76). Catalysed by uroporphyrin-III C-methyltransferase / precorrin-2 dehydrogenase / sirohydrochlorin ferrochelatase: M444_08135.
Step 8: Sirohydrochlorin => Siroheme. Siroheme + 2 H+ <=> Fe2+ + Sirohydrochlorin (R02864, EC 4.99.1.4). Catalysed by uroporphyrin-III C-methyltransferase / precorrin-2 dehydrogenase / sirohydrochlorin ferrochelatase: M444_08135.

[Cobalamin biosynthesis, aerobic, uroporphyrinogen III => precorrin 2 => cobyrinate a,c-diamide (module M00925, partly present)]
Step 1: Uroporphyrinogen III => Precorrin 2. Reaction R03194 (M444_08135, M444_19960), as in step 6 of module M00846.
Step 2: Precorrin 2 => Precorrin 3A. S-Adenosyl-L-methionine + Precorrin 2 <=> S-Adenosyl-L-homocysteine + Precorrin 3A + H+ (R03948, EC 2.1.1.130). Catalysed by precorrin-2 C20-methyltransferase / precorrin-3B C17-methyltransferase: M444_26945.
Step 3: Precorrin 3A => Precorrin 3B. Precorrin 3A + Oxygen + NADH + H+ <=> Precorrin 3B + NAD+ + H2O (R05217, EC 1.14.13.83). Catalysed by precorrin-3B synthase: M444_26935.
Step 4: Precorrin 3B => Precorrin 4. S-Adenosyl-L-methionine + Precorrin 3B <=> S-Adenosyl-L-homocysteine + Precorrin 4 (R05180, EC 2.1.1.131). Catalysed by precorrin-2 C20-methyltransferase / precorrin-3B C17-methyltransferase: M444_26945.
Step 5: Precorrin 4 => Precorrin 5. S-Adenosyl-L-methionine + Precorrin 4 <=> S-Adenosyl-L-homocysteine + Precorrin 5 (R05181, EC 2.1.1.133). Catalysed by precorrin-4/cobalt-precorrin-4 C11-methyltransferase: M444_26955.
Step 6: Precorrin 5 => Precorrin 6X. Precorrin 6X + Acetate + S-Adenosyl-L-homocysteine <=> Precorrin 5 + S-Adenosyl-L-methionine + H2O (R05219, EC 2.1.1.152). Catalysed by precorrin-6A synthase: M444_06910.
Step 7: Precorrin 6X => Precorrin 6Y. Precorrin 6Y + NADP+ <=> Precorrin 6X + NADPH + H+ (R05150, EC 1.3.1.54). Catalysed by precorrin-6A/cobalt-precorrin-6A reductase: M444_26950.
Step 8: Precorrin 6Y => Precorrin 8X. 2 S-Adenosyl-L-methionine + Precorrin 6Y <=> 2 S-Adenosyl-L-homocysteine + Precorrin 8X + CO2 (R05149, EC 2.1.1.132). Catalysed by precorrin-6B C5,15-methyltransferase / cobalt-precorrin-6B C5,C15-methyltransferase: M444_08145, M444_26960.
Step 9: Precorrin 8X <=> Hydrogenobyrinate (R05177, EC 5.4.99.61). Catalysed by precorrin-8X/cobalt-precorrin-8 methylmutase: cobH (M444_26940).
Step 10: Hydrogenobyrinate => Hydrogenobyrinate a,c diamide. Hydrogenobyrinate + 2 L-Glutamine + 2 ATP + 2 H2O <=> Hydrogenobyrinate a,c diamide + 2 Orthophosphate + 2 L-Glutamate + 2 ADP (R05224, EC 6.3.5.9). Catalysed by cobyrinic acid a,c-diamide synthase: M444_09660.
Step 11: Hydrogenobyrinate a,c diamide => Cob(II)yrinate a,c diamide. Hydrogenobyrinate a,c diamide + Cobalt ion + ATP + H2O <=> Cob(II)yrinate a,c diamide + Orthophosphate + ADP + H+ (R05227, EC 6.6.1.2). Catalysed by cobaltochelatase CobN: M444_26930.

[Heme biosynthesis, plants and bacteria, glutamate => heme (module M00121, partly present)]
Step 1: L-Glutamate => L-Glutamyl-tRNA(Glu). tRNA(Glu) + L-Glutamate + ATP <=> L-Glutamyl-tRNA(Glu) + Diphosphate + AMP (R05578, EC 6.1.1.17). Catalysed by glutamyl-tRNA synthetase: M444_24470.
Step 2: L-Glutamyl-tRNA(Glu) => (S)-4-Amino-5-oxopentanoate. Reaction R04109 (M444_19950), as in step 1 of module M00926.
Step 3: (S)-4-Amino-5-oxopentanoate => 5-Aminolevulinate. Reaction R02272 (M444_20070), as in step 2 of module M00926.
Step 4: 5-Aminolevulinate => Porphobilinogen. Reaction R00036 (M444_19965), as in step 3 of module M00926.
Step 5: Porphobilinogen => Hydroxymethylbilane. Reaction R00084 (M444_02885, M444_19955), as in step 4 of module M00926.
Step 6: Hydroxymethylbilane => Uroporphyrinogen III. Reaction R03165 (M444_14005, M444_19960), as in step 5 of module M00926.
Step 7: Uroporphyrinogen III => Coproporphyrinogen III. Reaction R03197 (M444_26500), as in step 6 of module M00926.
Step 8: Coproporphyrinogen III => Protoporphyrinogen IX. Reaction R03220 or R06895. No gene is listed for this step.
Step 9: Protoporphyrinogen IX => Protoporphyrin. Protoporphyrinogen IX + 3 Oxygen <=> Protoporphyrin + 3 Hydrogen peroxide (R03222, EC 1.3.3.4). Catalysed by protoporphyrinogen/coproporphyrinogen III oxidase: M444_26525. Alternatively: Protoporphyrinogen IX + 3 Quinone <=> Protoporphyrin + 3 Hydroquinone (R09489, EC 1.3.5.3). Catalysed by menaquinone-dependent protoporphyrinogen oxidase: M444_02170, M444_33675.
Step 10: Protoporphyrin => Heme. Protoporphyrin + Fe2+ <=> Heme + 2 H+ (R00310, EC 4.98.1.1). Catalysed by protoporphyrin/coproporphyrin ferrochelatase: M444_25870.

[Further reactions]
Cobalt-sirohydrochlorin => Cobalt-factor III. Cobalt-sirohydrochlorin + S-Adenosyl-L-methionine <=> Cobalt-factor III + S-Adenosyl-L-homocysteine (R05808, EC 2.1.1.151). Catalysed by precorrin-2 C20-methyltransferase / precorrin-3B C17-methyltransferase: M444_26945.
Cobalt-precorrin 4 => Cobalt-precorrin 5A. Cobalt-precorrin 4 + S-Adenosyl-L-methionine <=> Cobalt-precorrin 5A + S-Adenosyl-L-homocysteine (R05810, EC 2.1.1.271). Catalysed by precorrin-4/cobalt-precorrin-4 C11-methyltransferase: M444_26955.
Cobalt-precorrin 6 => Cobalt-dihydro-precorrin 6. Cobalt-precorrin 6 + NADH + H+ <=> Cobalt-dihydro-precorrin 6 + NAD+ (R05812, EC 1.3.1.106). Catalysed by precorrin-6A/cobalt-precorrin-6A reductase: M444_26950.
Cobalt-dihydro-precorrin 6 => Cobalt-precorrin 7. Cobalt-dihydro-precorrin 6 + S-Adenosyl-L-methionine <=> Cobalt-precorrin 7 + S-Adenosyl-L-homocysteine + CO2 (R07774, EC 2.1.1.196). Catalysed by precorrin-6B C5,15-methyltransferase / cobalt-precorrin-6B C5,C15-methyltransferase: M444_08145, M444_26960.
Cobalt-precorrin 7 => Cobalt-precorrin 8. Cobalt-precorrin 7 + S-Adenosyl-L-methionine <=> Cobalt-precorrin 8 + S-Adenosyl-L-homocysteine (R07775, EC 2.1.1.289). Catalysed by precorrin-6B C5,15-methyltransferase / cobalt-precorrin-6B C5,C15-methyltransferase: M444_08145, M444_26960.
Cobalt-precorrin 8 <=> Cobyrinate (R05814, EC 5.4.99.60). Catalysed by precorrin-8X/cobalt-precorrin-8 methylmutase: cobH.
Cobyrinate => Cob(II)yrinate a,c diamide. Cobyrinate + 2 L-Glutamine + 2 ATP + 2 H2O <=> Cob(II)yrinate a,c diamide + 2 L-Glutamate + 2 ADP + 2 Orthophosphate (R05815, EC 6.3.5.11). Catalysed by cobyrinic acid a,c-diamide synthase: M444_09660.
Cob(I)yrinate a,c diamide => Adenosyl cobyrinate a,c diamide. Cob(I)yrinate a,c diamide + ATP <=> Adenosyl cobyrinate a,c diamide + Triphosphate (R05220, EC 2.5.1.17). Catalysed by cob(I)alamin adenosyltransferase: M444_23585; cob(I)alamin adenosyltransferase: M444_09655.
Uroporphyrinogen I => Coproporphyrinogen I. Uroporphyrinogen I <=> Coproporphyrinogen I + 4 CO2 (R04972, EC 4.1.1.37). Catalysed by uroporphyrinogen decarboxylase: M444_26500.
Protoporphyrin => Magnesium protoporphyrin. ATP + Protoporphyrin + Magnesium cation + H2O <=> ADP + Orthophosphate + Magnesium protoporphyrin + 2 H+ (R03877, EC 6.6.1.1). Catalysed by magnesium chelatase subunit D: M444_09650.
Fe2+ => Fe3+. Oxygen + 4 Fe2+ + 4 H+ <=> 4 Fe3+ + 2 H2O (R00078, EC 1.16.3.1). Catalysed by bacterioferritin: M444_10830; multicopper oxidase: M444_11470.
Biliverdin => Bilirubin. Bilirubin + Oxidised coenzyme F420-(gamma-Glu)n <=> Biliverdin + Reduced coenzyme F420-(gamma-Glu)n (R12481, EC 1.3.98.-). Catalysed by F420H(2)-dependent biliverdin reductase: M444_18770.
Heme => Heme O. Heme + H2O + trans,trans-Farnesyl diphosphate <=> Heme O + Diphosphate (R07411, EC 2.5.1.141). Catalysed by heme o synthase: M444_09870.
Heme O => Heme A. Heme O + H2O + 2 Acceptor <=> Heme A + 2 Reduced acceptor (R07412, EC 1.17.99.9). Catalysed by heme a synthase: M444_09855.
Heme => Biliverdin + Fe2+. Heme + 6 Reduced ferredoxin + 3 Oxygen + 6 H+ <=> Biliverdin + Fe2+ + CO + 6 Oxidized ferredoxin + 3 H2O (R11579, EC 1.14.15.20). Catalysed by heme oxygenase (biliverdin-producing, ferredoxin): M444_11545.
Cob(I)alamin => Cobamide coenzyme. ATP + Cob(I)alamin <=> Triphosphate + Cobamide coenzyme (R01492, EC 2.5.1.17). Catalysed by cob(I)alamin adenosyltransferase: M444_23585; cob(I)alamin adenosyltransferase: M444_09655.
Cobinamide => Adenosyl cobinamide. ATP + Cobinamide <=> Triphosphate + Adenosyl cobinamide (R07268, EC 2.5.1.17). Catalysed by cob(I)alamin adenosyltransferase: M444_23585; cob(I)alamin adenosyltransferase: M444_09655.

[Modules complete in this genome]
Cobalamin biosynthesis, cobyrinate a,c-diamide => cobalamin (M00122)
Siroheme biosynthesis, glutamyl-tRNA => siroheme (M00846)
Heme biosynthesis, bacteria, glutamyl-tRNA => coproporphyrin III => heme (M00926)
